AGORA2 Ruminiclostridium thermocellum DSM 2360: Unassigned
Organism: Ruminiclostridium thermocellum DSM 2360
4 reactions and 3 genes.

1. Oxaloacetate Decarboxylase, EC 1.1.1.38, 1.1.1.40, 4.1.1.-, 4.1.1.3
   H+ + Oxaloacetate => CO2 + Pyruvate  (cytosol)
   Genes: LQRI_RS08695

2. ATP:(R)-Glycerate 3-Phosphotransferase Ec:2.7.1.31
   ATP + D-glycerate => 3-Phospho-D-glycerate + ADP + H+  (cytosol)
   Genes: LQRI_RS12010

3. Isocitrate:NADP+ Oxidoreductase (Decarboxylating) Ec:1.1.1.42
   Isocitrate + NADP+ <=> oxalatosuccinate(3-) + H+ + NADPH  (cytosol)
   Genes: LQRI_RS09880

4. Oxalosuccinate:NADP+ Oxidoreductase (Decarboxylating) Ec:1.1.1.42
   oxalatosuccinate(3-) + H+ => 2-Oxoglutarate + CO2  (cytosol)
   Genes: LQRI_RS09880